SRR9221904.asm1 (Gibbons-Lab/2021_microbiome_course_data): Reactions with no subsystem
Organism: an organism or community that the file does not name
36 reactions and 24 genes.

- NADH + Phenylacetaldehyde ⇌ NAD+ + Phenylethyl alcohol in the cytosol. Aryl alcohol dehydrogenase, no gene assigned.
- N6 Acetyl LL 2 6 diaminoheptanedioate + H2O + H+ → LL-2,6-Diaminoheptanedioate + Acetate in the cytosol. Acetyl diaminopimelate deacetylase, encoded by k79_42_62.
- O Acetyl L homoserine + L-Cysteine ⇌ Acetate + L-Cystathionine + H+ in the cytosol. Metb1 (rev), no gene assigned.
- 3'-Phosphoadenylylselenate + Reduced thioredoxin → 2 H+ + Adenosine 3',5'-bisphosphate + Selenite + Oxidized thioredoxin in the cytosol. Phosphoadenylyl selenate reductase  thioredoxin, encoded by k79_101_166 or k79_80_9.
- 5-amino-1-(5-phospho-D-ribosyl)imidazole + ATP + CO2 + H2O → 5-Carboxyamino-1-(5-phospho-D-ribosyl)imidazole + ADP + 2 H+ + Phosphate in the cytosol. Phosphoribosylaminoimidazole carboxylase, encoded by k79_78_10.
- 5-Carboxyamino-1-(5-phospho-D-ribosyl)imidazole → 5-amino-1-(5-phospho-D-ribosyl)imidazole-4-carboxylate in the cytosol. Phosphoribosylaminoimidazole carboxymutase, encoded by k79_78_11.
- ATP + Ammonia + UTP → ADP + CTP + H+ + Phosphate in the cytosol. CTP synthase (NH3), encoded by k79_49_1.
- 0.000223 10-Formyltetrahydrofolate + 0.513689 L-Alanine + 0.000223 S-Adenosyl-L-methionine + 0.295792 L-Arginine + 0.241055 L-Asparagine + 0.241055 L-Aspartate + 54.1248 ATP + 0.005205 Calcium + 0.005205 Chloride + 0.000576 CoA + 0.0001 Co2+ + 0.133508 CTP + 0.000709 Copper + 0.09158 L-Cysteine + 0.026166 DATP + 0.027017 DCTP + 0.027017 DGTP + 0.026166 DTTP + 0.000223 FAD + 0.006715 Fe2+ + 0.007808 Iron (Fe3+) + 0.26316 L-Glutamine + 0.26316 L-Glutamate + 0.612638 Glycine + 0.215096 GTP + 48.6015 H2O + 0.094738 L-Histidine + 0.290529 L-Isoleucine + 0.195193 Potassium + 0.450531 L-Leucine + 0.343161 L-Lysine + 0.153686 L-Methionine + 0.008675 Magnesium + 0.000223 5,10-Methylenetetrahydrofolate + 0.000691 Manganese + 0.0001 Menaquinol 8 + 0.001831 NAD+ + 0.000447 NADP+ + 0.185265 L-Phenylalanine + 0.221055 L-Proline + 0.000223 Pyridoxal 5'-phosphate + 0.000223 Riboflavin C17H20N4O6 + 0.215792 L-Serine + 0.004338 Sulfate + 0.000223 5,6,7,8-Tetrahydrofolate + 0.000223 Thiamine diphosphate + 0.253687 L-Threonine + 0.056843 L-Tryptophan + 0.137896 L-Tyrosine + 0.1 Undecaprenyl-diphospho-N-acetylmuramoyl-(N-acetylglucosamine)-L-ala-D-glu-meso-2,6-diaminopimeloyl-D-ala-D-ala + 0.144104 UTP + 0.423162 L-Valine + 0.000341 Zinc → 53.95 ADP + 53.95 H+ + 53.9457 Phosphate + 0.773903 Diphosphate in the cytosol. Biomass reaction, no gene assigned.
- 1,4-Dihydroxy-2-naphthoate + NAD+ + All-trans-Octaprenyl diphosphate → 2-Demethylmenaquinone 8 + CO2 + NADH + Diphosphate in the cytosol. 1 4 dihydroxy 2 naphthoate octaprenyltransferase, no gene assigned.
- N2-Formyl-N1-(5-phospho-D-ribosyl)glycinamide + 2 H+ + 5,6,7,8-Tetrahydrofolate → N1-(5-Phospho-D-ribosyl)glycinamide + H2O + 5,10-Methenyltetrahydrofolate in the cytosol. FGFT, encoded by k79_78_5.
- Fumarate + H+ + NADH → NAD+ + Succinate in the cytosol. Fumarate reductase NADH, encoded by k79_28_62.
- D-Galactose ⇌ Alpha D galactose in the cytosol. Aldose 1 epimerase, no gene assigned.
- Alpha D galactose + ATP → ADP + Alpha-D-Galactose 1-phosphate + H+ in the cytosol. Galactokinase, encoded by k79_40_50.
- ATP + L-Glutamate + Ammonia → ADP + L-Glutamine + Phosphate in the cytosol. Glutamine synthetase, encoded by k79_42_40.
- ATP + L-Glutamate + TRNA (Glu) → AMP + L-Glutamyl-tRNA(Glu) + Diphosphate in the cytosol. Glutamyl tRNA synthetase, encoded by k79_101_10.
- Glutaredoxin (oxidized) + 2 Reduced glutathione → Glutaredoxin (reduced) + Oxidized glutathione in the cytosol. Glutaredoxin reductase (EC 1.8.4.2), no gene assigned. MetaNetX MNXR100431.
- H+ + Bicarbonate ⇌ Carbonic acid in the cytosol. Carboxylic acid dissociation, spontaneous (no gene). MetaNetX MNXR138494.
- H2O + 4 Porphobilinogen → 4 H+ + Hydroxymethylbilane + 4 Ammonia in the cytosol. Hydroxymethylbilane synthase, encoded by k79_70_4.
- 2-C-methyl-D-erythritol 2,4-cyclodiphosphate + 2 Reduced ferredoxin + H+ → 2 Oxidized ferredoxin + 1-hydroxy-2-methyl-2-(E)-butenyl 4-diphosphate + H2O in the cytosol. 2C-methyl-D-erythritol 2,4 cyclodiphosphate dehydratase (FRDX), encoded by k79_107_92.
- Hydrogen peroxide + H+ + NADH → 2 H2O + NAD+ in the cytosol. NADH peroxidase (EC 1.11.1.1), encoded by k79_77_1 or (k79_51_1 and k79_98_20). Rhea 18509, 18510; KEGG R00090; MetaNetX MNXR101879.
- 6 Reduced ferredoxin + 7 H+ + Nitrite → 6 Oxidized ferredoxin + 2 H2O + Ammonia in the cytosol. Ferredoxin-Nitrite Reductase, encoded by k79_28_68.
- H+ + NADH + O2 → Hydrogen peroxide + NAD+ in the cytosol. NADH oxidase (EC 1.6.3.1, 1.6.3.3), encoded by k79_101_173 or k79_77_1 or (k79_40_43 and k79_40_44). Rhea 11264, 11265; KEGG R07171; MetaNetX MNXR102010.
- Farnesyl diphosphate + 4 Isopentenyl diphosphate → All-trans-Heptaprenyl diphosphate + 4 Diphosphate in the cytosol. Prenyl transferase, encoded by k79_72_77.
- 3-Phosphohydroxypyruvate + L-Glutamate ⇌ 2-Oxoglutarate + O-Phospho-L-serine in the cytosol. Phosphoserine aminotransferase, encoded by k79_78_2.
- H2O + O-Phospho-L-serine → Phosphate + L-Serine in the cytosol. O-phospho-L-serine phosphohydrolase, no gene assigned.
- L-Threonine → 2-Oxobutanoate + H+ + Ammonia in the cytosol. L-threonine deaminase, encoded by k79_101_15.
- H2O + Urea → CO2 + 2 Ammonia in the cytosol. Urease, no gene assigned.
- 4-Methyl-2-oxopentanoate + L-Tyrosine ⇌ 3-(4-Hydroxyphenyl)pyruvate + L-Leucine in the cytosol. Aromatic amino acid aminotransferase tyrosine, encoded by k79_69_50.
- (S)-3-Methyl-2-oxopentanoate + L-Tyrosine ⇌ 3-(4-Hydroxyphenyl)pyruvate + L-Isoleucine in the cytosol. Aromatic amino acid aminotransferase tyrosine, encoded by k79_69_50.
- Phenylpyruvate + L-Tyrosine ⇌ 3-(4-Hydroxyphenyl)pyruvate + L-Phenylalanine in the cytosol. Aromatic amino acid aminotransferase tyrosine, encoded by k79_69_50.
- Indolepyruvate + L-Tyrosine ⇌ 3-(4-Hydroxyphenyl)pyruvate + L-Tryptophan in the cytosol. Aromatic amino acid aminotransferase tyrosine, encoded by k79_69_50.
- Indolepyruvate + L-Phenylalanine ⇌ Phenylpyruvate + L-Tryptophan in the cytosol. Aromatic amino acid aminotransferase phenylalanine, encoded by k79_69_50.
- 4-Methyl-2-oxopentanoate + L-Phenylalanine ⇌ L-Leucine + Phenylpyruvate in the cytosol. Aromatic amino acid aminotransferase phenylalanine, encoded by k79_69_50.
- 4-Methyl-2-oxopentanoate + L-Tryptophan ⇌ Indolepyruvate + L-Leucine in the cytosol. Aromatic amino acid aminotransferase tryptophan, encoded by k79_69_50.
- (S)-3-Methyl-2-oxopentanoate + L-Tryptophan ⇌ L-Isoleucine + Indolepyruvate in the cytosol. Aromatic amino acid aminotransferase tryptophan, encoded by k79_69_50.
- (S)-3-Methyl-2-oxopentanoate + L-Phenylalanine ⇌ L-Isoleucine + Phenylpyruvate in the cytosol. Aromatic amino acid aminotransferase phenylalanine, encoded by k79_69_50.